One subsystem of The Consensus Genome-Scale Metabolic Model of Yeast (uditakankananonononono/weird-11-ai-evolved-biofactories), a genome-scale metabolic model of Saccharomyces cerevisiae S288C: 3 reactions and 3 genes.

1. carnitine O-acetyltransferase, EC 2.3.1.7
   (R)-carnitine + acetyl-CoA => CoA + O-acetylcarnitine  (cytoplasm)
   Genes: YAT1 or YAT2
   Evidence: PMID 11329169

2. carnitine O-acetyltransferase, EC 2.3.1.7
   (R)-carnitine + acetyl-CoA => CoA + O-acetylcarnitine  (peroxisome)
   Genes: CAT2

3. carnitine O-acetyltransferase, EC 2.3.1.7
   CoA + O-acetylcarnitine => (R)-carnitine + acetyl-CoA  (mitochondrion)
   Genes: CAT2

Subsystem: Carnitine metabolism